SRR22360839_bin.5 (ParkinsonLab/Chicken_microbiome): fatty acid elongation -- saturated
Organism: an organism or community that the file does not name
5 reactions and 1 gene.

1. Octanoyl-[acyl-carrier protein]:malonyl-CoA C-acyltransferase(decarboxylating, oxoacyl- and enoyl-reducing and thioester-hydrolysing), EC 1.3.1.10, 1.3.1.104, 1.3.1.39
   H+ + NADPH + (2E)-Octenoyl-[acp] => NADP + Octanoyl-ACP  (cytosol)
   Genes: k141_93123_4185_4982
   KEGG R04959; MetaNetX MNXR109250

2. Dodecanoyl-[acyl-carrier protein]: malonyl-CoA C-acyltransferase(decarboxylating, oxoacyl- and enoyl-reducing and thioester-hydrolysing), EC 1.3.1.10, 1.3.1.104, 1.3.1.39
   H+ + NADPH + (2E)-Dodecenoyl-[acp] => NADP + Dodecanoyl-ACP  (cytosol)
   Genes: k141_93123_4185_4982
   KEGG R04725; MetaNetX MNXR109081

3. Hexanoyl-[acyl-carrier protein]:oxoacyl- and enoyl-reducing and thioester-hydrolysing), EC 1.3.1.10, 1.3.1.104, 1.3.1.39
   H+ + NADPH + (2E)-Hexenoyl-[acp] => NADP + Hexanoyl-ACP  (cytosol)
   Genes: k141_93123_4185_4982
   KEGG R04956; MetaNetX MNXR109247

4. Acyl-[acyl-carrier protein]:NADP+ oxidoreductase (A-specific), EC 1.3.1.10, 1.3.1.104, 1.3.1.39
   H+ + NADPH + trans-2,3-Dehydroacyl-[acyl-carrier protein] => NADP + Acyl-[acyl-carrier protein]  (cytosol)
   Genes: k141_93123_4185_4982
   KEGG R01404; MetaNetX MNXR106971

5. trans hexadecenoyl-[acp] reductase (NADPH, B-specific), EC 1.3.1.10, 1.3.1.104, 1.3.1.39
   H+ + NADPH + (2E)-Hexadecenoyl-[acp] <=> NADP + Palmitoyl-ACP  (cytosol)
   Genes: k141_93123_4185_4982